Pathway: Metabolic pathways - Pseudomonas xantholysinigenes (part 6 of 9)
KEGG pathway pxn01100
Organism: Pseudomonas xantholysinigenes (Prokaryotes > Bacteria > other Gammaproteobacteria > Pseudomonas)
Genes are placed on KEGG's reference pathway by orthology. The organism may not use every step.
Only part of this genome's gene assignments is listed here.

Aerobactin biosynthesis, lysine => aerobactin (module M00918, partly present)
(1) L-Lysine <=> N6-Hydroxy-L-lysine. L-Lysine + Oxygen + NADPH + H+ <=> N6-Hydroxy-L-lysine + NADP+ + H2O (R00448, EC 1.14.13.59). Catalysed by lysine N6-hydroxylase: HU772_013785.
(2) N6-Hydroxy-L-lysine <=> N6-Acetyl-N6-hydroxy-L-lysine. Acetyl-CoA + N6-Hydroxy-L-lysine <=> CoA + N6-Acetyl-N6-hydroxy-L-lysine (R03168, EC 2.3.1.102). Catalysed by acetyl CoA:N6-hydroxylysine acetyl transferase: HU772_016555.
(3) N6-Acetyl-N6-hydroxy-L-lysine + Citrate <=> N2-Citryl-N6-acetyl-N6-hydroxy-L-lysine. Reaction R10090.
(4) N2-Citryl-N6-acetyl-N6-hydroxy-L-lysine <=> Aerobactin. Reaction R10091.

GDP-DDmanHep biosynthesis, sedoheptulose-7P => GDP-DDmanHep (module M01028, partly present)
(1) Sedoheptulose 7-phosphate <=> D-glycero-alpha-D-manno-Heptose 7-phosphate (R09769, EC 5.3.1.28). Catalysed by D-sedoheptulose 7-phosphate isomerase: HU772_004605.
(2) D-glycero-alpha-D-manno-Heptose 7-phosphate <=> D-glycero-alpha-D-manno-Heptose 1,7-bisphosphate. Reaction R09770.
(3) D-glycero-alpha-D-manno-Heptose 1,7-bisphosphate <=> D-glycero-alpha-D-manno-Heptose 1-phosphate. D-glycero-alpha-D-manno-Heptose 1,7-bisphosphate + H2O <=> D-glycero-alpha-D-manno-Heptose 1-phosphate + Orthophosphate (R09771, EC 3.1.3.83). Catalysed by D-glycero-D-manno-heptose 1,7-bisphosphate phosphatase: gmhB.
(4) D-glycero-alpha-D-manno-Heptose 1-phosphate <=> GDP-D-glycero-alpha-D-manno-heptose. Reaction R09772.

Dimethylsulfoniopropionate (DMSP) degradation, demethylation pathway, DMSP => methanethiol (module M00990, partly present)
(1) S,S-Dimethyl-beta-propiothetin <=> 3-(Methylthio)propanoate. Reaction R10333.
(2) 3-(Methylthio)propanoate <=> 3-(Methylthio)propanoyl-CoA. ATP + 3-(Methylthio)propanoate + CoA <=> AMP + Diphosphate + 3-(Methylthio)propanoyl-CoA (R10820, EC 6.2.1.44). Catalysed by 3-(methylthio)propionyl---CoA ligase: HU772_013520.
(3) 3-(Methylthio)propanoyl-CoA <=> 3-(Methylthio)acryloyl-CoA. 3-(Methylthio)propanoyl-CoA + Acceptor <=> 3-(Methylthio)acryloyl-CoA + Reduced acceptor (R11130, EC 1.3.99.41). Catalysed by 3-(methylsulfanyl)propanoyl-CoA dehydrogenase: HU772_001970, HU772_001980, HU772_013515.
(4) 3-(Methylthio)acryloyl-CoA <=> Methanethiol + Acetaldehyde. Reaction R10936.

Zeaxanthin biosynthesis, lycopene => beta-carotene => zeaxanthin (module M01045, partly present)
(1) Lycopene <=> gamma-Carotene. Reaction R05341.
(2) gamma-Carotene <=> beta-Carotene. Reaction R03824.
(3) beta-Carotene => beta-Cryptoxanthin. beta-Carotene + 2 Reduced ferredoxin + H+ + Oxygen <=> beta-Cryptoxanthin + 2 Oxidized ferredoxin + H2O (R07558, EC 1.14.15.24). Catalysed by beta-carotene 3-hydroxylase: HU772_012260.
(4) beta-Cryptoxanthin => Zeaxanthin. beta-Cryptoxanthin + 2 Reduced ferredoxin + H+ + Oxygen <=> Zeaxanthin + 2 Oxidized ferredoxin + H2O (R07559, EC 1.14.15.24). Catalysed by beta-carotene 3-hydroxylase: HU772_012260.

Further reactions
* 3-Hydroxypropionyl-CoA <=> Propenoyl-CoA. 3-Hydroxypropionyl-CoA <=> Propenoyl-CoA + H2O (R03045, EC 4.2.1.17). Catalysed by enoyl-CoA hydratase: HU772_012545, HU772_015970; 3-hydroxyacyl-CoA dehydrogenase / enoyl-CoA hydratase / 3-hydroxybutyryl-CoA epimerase / enoyl-CoA isomerase: fadB.
* (S)-Methylmalonyl-CoA <=> (R)-Methylmalonyl-CoA. (R)-Methylmalonyl-CoA <=> (S)-Methylmalonyl-CoA (R02765, EC 5.1.99.1). Catalysed by methylmalonyl-CoA/ethylmalonyl-CoA epimerase: HU772_009700.
* 2-Hydroxymuconate <=> gamma-Oxalocrotonate (R03966, EC 5.3.2.6). Catalysed by 4-oxalocrotonate tautomerase: HU772_014880.
* 4-Hydroxy-2-oxopentanoate <=> Pyruvate + Acetaldehyde. Acetaldehyde + Pyruvate <=> 4-Hydroxy-2-oxopentanoate (R00750, EC 4.1.3.39). Catalysed by 4-hydroxy 2-oxovalerate aldolase: HU772_006950.
* 2-Hydroxy-5-methyl-cis,cis-muconate <=> 2-Oxo-5-methyl-cis-muconate (R05389, EC 5.3.2.6). Catalysed by 4-oxalocrotonate tautomerase: HU772_014880.
* 3-Oxo-OPC8-CoA <=> OPC6-CoA. OPC6-CoA + Acetyl-CoA <=> CoA + 3-Oxo-OPC8-CoA (R07891, EC 2.3.1.16). Catalysed by acetyl-CoA acyltransferase: fadA.
* 3-Oxo-OPC6-CoA <=> OPC4-CoA. OPC4-CoA + Acetyl-CoA <=> CoA + 3-Oxo-OPC6-CoA (R07895, EC 2.3.1.16). Catalysed by acetyl-CoA acyltransferase: fadA.
* 3-Oxo-OPC4-CoA <=> (+)-7-Isojasmonic acid CoA. (+)-7-Isojasmonic acid CoA + Acetyl-CoA <=> CoA + 3-Oxo-OPC4-CoA (R07899, EC 2.3.1.16). Catalysed by acetyl-CoA acyltransferase: fadA.
* (R)-3-Hydroxybutanoyl-CoA <=> Crotonoyl-CoA. (R)-3-Hydroxybutanoyl-CoA <=> Crotonoyl-CoA + H2O (R03027, EC 4.2.1.55). Catalysed by 3-hydroxybutyryl-CoA dehydratase: HU772_017885.
* (2S)-Ethylmalonyl-CoA <=> (2R)-Ethylmalonyl-CoA (R09979, EC 5.1.99.1). Catalysed by methylmalonyl-CoA/ethylmalonyl-CoA epimerase: HU772_009700.
* 2-Oxoglutarate <=> L-Glutamate. L-Glutamate + NADP+ + H2O <=> 2-Oxoglutarate + Ammonia + NADPH + H+ (R00248, EC 1.4.1.13, 1.4.1.4). Catalysed by glutamate dehydrogenase (NADP+): gdhA (HU772_021295); glutamate synthase (NADPH) large chain: gltB (HU772_023225); glutamate synthase (NADPH) small chain: HU772_023220.
* L-Glutamate <=> L-threo-3-Methylaspartate. L-threo-3-Methylaspartate <=> L-Glutamate (R00262, EC 5.4.99.1). Catalysed by methylaspartate mutase sigma subunit: HU772_021530; methylaspartate mutase epsilon subunit: HU772_021535.
* D-Erythrose 4-phosphate + Glycerone phosphate <=> Sedoheptulose 1,7-bisphosphate. Sedoheptulose 1,7-bisphosphate <=> Glycerone phosphate + D-Erythrose 4-phosphate (R01829, EC 4.1.2.13). Catalysed by fructose-bisphosphate aldolase, class II: fba.
* 5'-Methylthioadenosine <=> S-Methyl-5-thio-D-ribose 1-phosphate. 5'-Methylthioadenosine + Orthophosphate <=> Adenine + S-Methyl-5-thio-D-ribose 1-phosphate (R01402, EC 2.4.2.28). Catalysed by purine-nucleoside/S-methyl-5'-thioadenosine phosphorylase / adenosine deaminase: pgeF.
* S-Methyl-5-thio-D-ribose 1-phosphate <=> S-Methyl-5-thio-D-ribulose 1-phosphate (R04420, EC 5.3.1.23). Catalysed by methylthioribose-1-phosphate isomerase: mtnA (HU772_006775).
* 1,2-Dihydroxy-5-(methylthio)pent-1-en-3-one <=> 4-Methylthio-2-oxobutanoic acid. 1,2-Dihydroxy-5-(methylthio)pent-1-en-3-one + Oxygen <=> 4-Methylthio-2-oxobutanoic acid + Formate (R07364, EC 1.13.11.54). Catalysed by 1,2-dihydroxy-3-keto-5-methylthiopentene dioxygenase: HU772_007105.
* 4-Methylthio-2-oxobutanoic acid <=> L-Methionine. 4-Methylthio-2-oxobutanoic acid + L-Glutamate <=> L-Methionine + 2-Oxoglutarate (R07396, EC 2.6.1.57). Catalysed by aromatic-amino-acid transaminase: HU772_007615, HU772_014405.
* trans-Anhydromevalonate 5-phosphate <=> Isopentenyl phosphate. trans-Anhydromevalonate 5-phosphate <=> Isopentenyl phosphate + CO2 (R12895, EC 4.1.1.126). Catalysed by flavin prenyltransferase: ubiX.
* Phosphoenolpyruvate <=> Pyruvate. ATP + Pyruvate <=> ADP + Phosphoenolpyruvate (R00200, EC 2.7.1.40). Catalysed by pyruvate kinase: pyk (HU772_005000), pyk (HU772_016855).
* 2-Phosphoglycolate <=> Glycolate. 2-Phosphoglycolate + H2O <=> Glycolate + Orthophosphate (R01334, EC 3.1.3.18). Catalysed by phosphoglycolate phosphatase: HU772_000250, HU772_002235, HU772_007495.
* Glycolate + Oxygen <=> Glyoxylate + Hydrogen peroxide (R00475, EC 1.1.3.15). Catalysed by glycolate dehydrogenase FAD-linked subunit: glcD (HU772_013965); glycolate dehydrogenase FAD-binding subunit: glcE (HU772_013970); glycolate dehydrogenase iron-sulfur subunit: glcF (HU772_013975).
* Hydroxypyruvate <=> D-Glycerate. D-Glycerate + NADP+ <=> Hydroxypyruvate + NADPH + H+ (R01392, EC 1.1.1.79, 1.1.1.81). Catalysed by glyoxylate/hydroxypyruvate/2-ketogluconate reductase: HU772_004245.
* Uridine <=> alpha-D-Ribose 1-phosphate. Uridine + Orthophosphate <=> Uracil + alpha-D-Ribose 1-phosphate (R01876, EC 2.4.2.2). Catalysed by purine/pyrimidine-nucleoside phosphorylase: HU772_016570.
* D-Ribulose 1-phosphate <=> Glycerone phosphate. D-Ribulose 1-phosphate <=> Glycerone phosphate + Glycolaldehyde (R12696, EC 4.1.2.17). Catalysed by L-fuculose-phosphate aldolase: HU772_011175.
* Demethylmenaquinol <=> Menaquinol. Demethylmenaquinol + S-Adenosyl-L-methionine <=> Menaquinol + S-Adenosyl-L-homocysteine (R09736, EC 2.1.1.163). Catalysed by demethylmenaquinone methyltransferase / 2-methoxy-6-polyprenyl-1,4-benzoquinol methylase: ubiE.
* Coproporphyrin III <=> Fe-coproporphyrin III. Fe-coproporphyrin III + 2 H+ <=> Coproporphyrin III + Fe2+ (R11329, EC 4.99.1.9). Catalysed by protoporphyrin/coproporphyrin ferrochelatase: hemH.
* L-Galactose <=> L-Galactono-1,4-lactone. L-Galactose + NAD+ <=> L-Galactono-1,4-lactone + NADH + H+ (R07675, EC 1.1.1.122). Catalysed by D-threo-aldose 1-dehydrogenase: HU772_015580.
* Oxaloacetate <=> L-Aspartate. L-Aspartate + 2-Oxoglutarate <=> Oxaloacetate + L-Glutamate (R00355, EC 2.6.1.1). Catalysed by aspartate aminotransferase: HU772_017545.
* Pyruvate <=> L-Alanine. L-Alanine + 2-Oxoglutarate <=> Pyruvate + L-Glutamate (R00258, EC 2.6.1.2). Catalysed by alanine-synthesizing transaminase: HU772_007325.
* N-Acetyl-L-citrulline <=> L-Citrulline. N-Acetyl-L-citrulline + H2O <=> Acetate + L-Citrulline (R09107, EC 3.5.1.16). Catalysed by acetylornithine deacetylase: argE.
* Anthraniloyl-CoA <=> 2-Methylquinolin-4-ol. Anthraniloyl-CoA + 2 Malonyl-CoA <=> 2-Methylquinolin-4-ol + 3 CO2 + 3 CoA (R12049, EC 2.3.1.-). Catalysed by acyl carrier protein: acpP (HU772_007535).
* Indoleglycerol phosphate <=> Indole. Indoleglycerol phosphate <=> Indole + D-Glyceraldehyde 3-phosphate (R02340, EC 4.2.1.20). Catalysed by tryptophan synthase alpha chain: trpA; tryptophan synthase beta chain: trpB.
* Nitrite <=> Nitric oxide. Nitric oxide + H2O + Ferricytochrome c <=> Nitrite + Ferrocytochrome c + H+ (R00783, EC 1.7.2.1). Catalysed by nitrite reductase (NO-forming): nirK (HU772_001435).
* Nitrite <=> Nitric oxide. Nitric oxide + H2O + Oxidized azurin <=> Nitrite + Reduced azurin + H+ (R00785, EC 1.7.2.1). Catalysed by nitrite reductase (NO-forming): nirK.
* Acetyl phosphate <=> Acetyl-CoA. Acetyl-CoA + Orthophosphate <=> CoA + Acetyl phosphate (R00230, EC 2.3.1.8). Catalysed by phosphate acetyltransferase: pta (HU772_020790).
* Acetate <=> Acetyl-CoA. ATP + Acetate + CoA <=> AMP + Diphosphate + Acetyl-CoA (R00235, EC 6.2.1.1). Catalysed by acetyl-CoA synthetase: acs (HU772_003565), HU772_015990, acs (HU772_017520).
* 5,10-Methylenetetrahydrofolate <=> 5-Methyltetrahydrofolate. 5-Methyltetrahydrofolate + NAD+ <=> 5,10-Methylenetetrahydrofolate + NADH + H+ (R07168, EC 1.5.1.54). Catalysed by methylenetetrahydrofolate reductase (NADH): metF (HU772_022735).
* L-4-Hydroxyphenylglycine + L-Arginine + L-Serine <=> Nocardicin G. 5 ATP + 3 L-4-Hydroxyphenylglycine + L-Arginine + L-Serine + H2O <=> 5 AMP + 5 Diphosphate + Nocardicin G + L-4-Hydroxyphenylglycyl-L-arginine (R10880). Catalysed by MbtH protein: HU772_014795.
* D-Glyceraldehyde 3-phosphate <=> 3-Phospho-D-glycerate. D-Glyceraldehyde 3-phosphate + NADP+ + H2O <=> 3-Phospho-D-glycerate + NADPH + H+ (R01058, EC 1.2.1.9). Catalysed by glyceraldehyde-3-phosphate dehydrogenase (NADP+): HU772_012040.
* Thiamin monophosphate <=> Thiamine. Thiamin monophosphate + H2O <=> Thiamine + Orthophosphate (R02135, EC 3.1.3.100). Catalysed by ribosome biogenesis GTPase / thiamine phosphate phosphatase: rsgA (HU772_022350).
* L-Tryptophan <=> Tryptamine. L-Tryptophan <=> Tryptamine + CO2 (R00685, EC 4.1.1.105, 4.1.1.28). Catalysed by aromatic-L-amino-acid/L-tryptophan decarboxylase: HU772_014605.
* UDP-N-acetyl-alpha-D-glucosamine <=> UDP-2-acetamido-4-dehydro-2,6-dideoxyglucose. UDP-N-acetyl-alpha-D-glucosamine <=> UDP-2-acetamido-4-dehydro-2,6-dideoxyglucose + H2O (R10266, EC 4.2.1.135). Catalysed by UDP-N-acetylglucosamine 4,6-dehydratase: HU772_006895.
* L-Threonine <=> 2-Oxobutanoate. L-Threonine <=> 2-Oxobutanoate + Ammonia (R00996, EC 4.3.1.19). Catalysed by threonine dehydratase: ilvA, HU772_017920; L-serine/L-threonine ammonia-lyase: HU772_015025.
* L-Cystathionine <=> L-Cysteine. L-Cystathionine + H2O <=> L-Cysteine + Ammonia + 2-Oxobutanoate (R01001, EC 4.4.1.1). Catalysed by cystathionine gamma-lyase: HU772_018130.
* 7,8-Dihydroneopterin 3'-triphosphate <=> 6-Pyruvoyltetrahydropterin. 7,8-Dihydroneopterin 3'-triphosphate <=> 6-Pyruvoyltetrahydropterin + Triphosphate (R04286, EC 4.2.3.12). Catalysed by 6-pyruvoyltetrahydropterin/6-carboxytetrahydropterin synthase: queD.
* L-Tyrosine <=> Tyramine. L-Tyrosine <=> Tyramine + CO2 (R00736, EC 4.1.1.28). Catalysed by aromatic-L-amino-acid/L-tryptophan decarboxylase: HU772_014605.
* Ammonia <=> L-Glutamine. ATP + L-Glutamate + Ammonia <=> ADP + Orthophosphate + L-Glutamine (R00253, EC 6.3.1.2). Catalysed by glutamine synthetase: HU772_009910, HU772_013320, HU772_017360, HU772_017860, glnA (HU772_023080), HU772_023805, HU772_023810, HU772_024410.
* L-Aspartate 4-semialdehyde <=> L-2,4-Diaminobutanoate. L-Glutamate + L-Aspartate 4-semialdehyde <=> 2-Oxoglutarate + L-2,4-Diaminobutanoate (R06977, EC 2.6.1.76). Catalysed by diaminobutyrate-2-oxoglutarate transaminase: HU772_016500.
* Propanoyl-CoA <=> Propenoyl-CoA. Electron-transferring flavoprotein + Propanoyl-CoA <=> Reduced electron-transferring flavoprotein + Propenoyl-CoA (R04432, EC 1.3.8.1). Catalysed by butyryl-CoA dehydrogenase: HU772_015975.
* 3-Oxopropanoate <=> Acetyl-CoA. 3-Oxopropanoate + CoA + NAD+ <=> Acetyl-CoA + CO2 + NADH + H+ (R00705, EC 1.2.1.18, 1.2.1.27). Catalysed by malonate-semialdehyde dehydrogenase (acetylating) / methylmalonate-semialdehyde dehydrogenase: HU772_021585, HU772_021650.
* 3-Oxopropanoate <=> Acetyl-CoA. 3-Oxopropanoate + CoA + NADP+ <=> Acetyl-CoA + CO2 + NADPH + H+ (R00706, EC 1.2.1.18). Catalysed by malonate-semialdehyde dehydrogenase (acetylating) / methylmalonate-semialdehyde dehydrogenase: HU772_021585, HU772_021650.
* Acetoacetate <=> (R)-3-Hydroxybutanoate. (R)-3-Hydroxybutanoate + NAD+ <=> Acetoacetate + NADH + H+ (R01361, EC 1.1.1.30). Catalysed by 3-hydroxybutyrate dehydrogenase: hbdH (HU772_011690).
* 1-Dephospho-KDO2-lipid A <=> 1-PEtN-KDO2-lipid A. Phosphatidylethanolamine + 1-Dephospho-KDO2-lipid A <=> Diacylglycerol + 1-PEtN-KDO2-lipid A (R12202, EC 2.7.8.43). Catalysed by lipid A ethanolaminephosphotransferase: HU772_013700, HU772_018115.
* 8-Amino-7-(carboxyamino)nonanoate <=> Dethiobiotin. 8-Amino-7-(carboxyamino)nonanoate + ATP <=> Dethiobiotin + ADP + Orthophosphate (R12934, EC 6.3.3.3). Catalysed by dethiobiotin synthetase: bioD.
* CDP-4-dehydro-6-deoxy-D-glucose <=> CDP-4-dehydro-3,6-dideoxy-D-glucose. CDP-4-dehydro-3,6-dideoxy-D-glucose + NAD+ + H2O <=> CDP-4-dehydro-6-deoxy-D-glucose + NADH + H+ (R03391, EC 1.17.1.1). Catalysed by CDP-4-dehydro-6-deoxyglucose reductase, E3: HU772_023965.
* CDP-4-dehydro-6-deoxy-D-glucose <=> CDP-4-dehydro-3,6-dideoxy-D-glucose. CDP-4-dehydro-3,6-dideoxy-D-glucose + NADP+ + H2O <=> CDP-4-dehydro-6-deoxy-D-glucose + NADPH + H+ (R03392, EC 1.17.1.1). Catalysed by CDP-4-dehydro-6-deoxyglucose reductase, E3: HU772_023965.
* 1D-myo-Inositol 3-phosphate <=> myo-Inositol. 1D-myo-Inositol 3-phosphate + H2O <=> myo-Inositol + Orthophosphate (R01187, EC 3.1.3.25). Catalysed by myo-inositol-1(or 4)-monophosphatase: HU772_019610, HU772_020460.
* L-Arginine <=> Agmatine. L-Arginine <=> Agmatine + CO2 (R00566, EC 4.1.1.19). Catalysed by arginine decarboxylase: HU772_016030; arginine decarboxylase: speA (HU772_021870).
* N-Acetylputrescine <=> N4-Acetylaminobutanal. N-Acetylputrescine + H2O + Oxygen <=> N4-Acetylaminobutanal + Ammonia + Hydrogen peroxide (R04025, EC 1.4.3.4). Catalysed by monoamine oxidase: HU772_022760.
* 5-Hydroxy-L-tryptophan <=> Serotonin. 5-Hydroxy-L-tryptophan <=> Serotonin + CO2 (R02701, EC 4.1.1.28). Catalysed by aromatic-L-amino-acid/L-tryptophan decarboxylase: HU772_014605.
* 3,4-Dihydroxy-L-phenylalanine <=> Dopamine. 3,4-Dihydroxy-L-phenylalanine <=> Dopamine + CO2 (R02080, EC 4.1.1.28). Catalysed by aromatic-L-amino-acid/L-tryptophan decarboxylase: HU772_014605.
* (S)-Malate <=> Pyruvate + CO2. (S)-Malate + NADP+ <=> Pyruvate + CO2 + NADPH + H+ (R00216, EC 1.1.1.40). Catalysed by malate dehydrogenase (oxaloacetate-decarboxylating)(NADP+): HU772_023270.
* UDP-alpha-D-galactose <=> UDP-glucose. UDP-glucose <=> UDP-alpha-D-galactose (R00291, EC 5.1.3.2). Catalysed by UDP-glucose 4-epimerase: HU772_002690.
* 2-Oxo-2,3-dihydrofuran-5-acetate <=> 3-Oxoadipate. 2-Oxo-2,3-dihydrofuran-5-acetate + H2O <=> 3-Oxoadipate (R02991, EC 3.1.1.24). Catalysed by 3-oxoadipate enol-lactonase: pcaD (HU772_005105).
* sn-Glycerol 3-phosphate <=> 1-Acyl-sn-glycerol 3-phosphate. sn-Glycerol 3-phosphate + Acyl-CoA <=> 1-Acyl-sn-glycerol 3-phosphate + CoA (R00851, EC 2.3.1.15). Catalysed by glycerol-3-phosphate O-acyltransferase: plsB (HU772_019090).
* 1-Acyl-sn-glycerol 3-phosphate <=> Phosphatidate. Phosphatidate + CoA <=> 1-Acyl-sn-glycerol 3-phosphate + Acyl-CoA (R02241, EC 2.3.1.51). Catalysed by 1-acyl-sn-glycerol-3-phosphate acyltransferase: HU772_000065, HU772_007165.
* alpha-Carotene <=> Zeinoxanthin. alpha-Carotene + 2 Reduced ferredoxin + H+ + Oxygen <=> Zeinoxanthin + 2 Oxidized ferredoxin + H2O (R07530, EC 1.14.15.24). Catalysed by beta-carotene 3-hydroxylase: HU772_012260.
* Canthaxanthin <=> Phoenicoxanthin. Canthaxanthin + 2 Reduced ferredoxin + H+ + Oxygen <=> Phoenicoxanthin + 2 Oxidized ferredoxin + H2O (R07568, EC 1.14.15.24). Catalysed by beta-carotene 3-hydroxylase: HU772_012260.
* Phoenicoxanthin <=> Astaxanthin. Phoenicoxanthin + 2 Reduced ferredoxin + H+ + Oxygen <=> Astaxanthin + 2 Oxidized ferredoxin + H2O (R07572, EC 1.14.15.24). Catalysed by beta-carotene 3-hydroxylase: HU772_012260.
* dTDP-4-oxo-6-deoxy-D-glucose <=> dTDP-4-amino-4,6-dideoxy-D-galactose. dTDP-4-amino-4,6-dideoxy-D-galactose + 2-Oxoglutarate <=> dTDP-4-oxo-6-deoxy-D-glucose + L-Glutamate (R04438, EC 2.6.1.59). Catalysed by dTDP-4-amino-4,6-dideoxygalactose transaminase: rffA (HU772_006835).
* Prephenate <=> 3-(4-Hydroxyphenyl)pyruvate. Prephenate + NAD+ <=> 3-(4-Hydroxyphenyl)pyruvate + CO2 + NADH + H+ (R01728, EC 1.3.1.12). Catalysed by cyclohexadieny/prephenate dehydrogenase / 3-phosphoshikimate 1-carboxyvinyltransferase: HU772_006795.
* 4-Aminobutanoate <=> Succinate semialdehyde. 4-Aminobutanoate + 2-Oxoglutarate <=> Succinate semialdehyde + L-Glutamate (R01648, EC 2.6.1.19). Catalysed by 5-aminovalerate/4-aminobutyrate aminotransferase: gabT.
* Succinate semialdehyde <=> Succinate. Succinate semialdehyde + NAD+ + H2O <=> Succinate + NADH + H+ (R00713, EC 1.2.1.16, 1.2.1.24). Catalysed by succinate-semialdehyde dehydrogenase / glutarate-semialdehyde dehydrogenase: gabD; succinate-semialdehyde dehydrogenase: HU772_013295.
* Succinate semialdehyde <=> Succinate. Succinate semialdehyde + NADP+ + H2O <=> Succinate + NADPH + H+ (R00714, EC 1.2.1.16, 1.2.1.79). Catalysed by succinate-semialdehyde dehydrogenase / glutarate-semialdehyde dehydrogenase: gabD; succinate-semialdehyde dehydrogenase: HU772_013295.
* L-Arogenate <=> L-Phenylalanine. L-Arogenate <=> L-Phenylalanine + H2O + CO2 (R00691, EC 4.2.1.51). Catalysed by chorismate mutase / prephenate dehydratase: pheA.
* L-Ornithine <=> Putrescine. L-Ornithine <=> Putrescine + CO2 (R00670, EC 4.1.1.17). Catalysed by ornithine decarboxylase: HU772_020325.
* Nitrite <=> Ammonia. Ammonia + 3 NAD+ + 2 H2O <=> Nitrite + 3 NADH + 3 H+ (R00787, EC 1.7.1.15). Catalysed by nitrite reductase (NADH) large subunit: nirB (HU772_006445); nitrite reductase (NADH) small subunit: nirD (HU772_006450).
* D-Arginine <=> 5-Guanidino-2-oxopentanoate. D-Arginine + Acceptor + H2O <=> 5-Guanidino-2-oxopentanoate + Ammonia + Reduced acceptor (R11018, EC 1.4.99.6). Catalysed by D-arginine dehydrogenase: HU772_008635.
* Thiosulfate <=> Tetrathionate. 2 Thiosulfate + 2 Ferricytochrome c <=> Tetrathionate + 2 Ferrocytochrome c (R00029, EC 1.8.2.2). Catalysed by thiosulfate dehydrogenase: HU772_010530.
* UDP-N-acetyl-alpha-D-glucosamine <=> UDP-N-acetyl-D-mannosamine (R00420, EC 5.1.3.14). Catalysed by UDP-N-acetylglucosamine 2-epimerase (non-hydrolysing): wecB (HU772_011415).
* Hexadecanoic acid <=> Palmitoyl-CoA. ATP + Hexadecanoic acid + CoA <=> AMP + Palmitoyl-CoA + Diphosphate (R01280, EC 6.2.1.3). Catalysed by long-chain-fatty-acid---CoA ligase: fadD1 (HU772_017870), fadD2 (HU772_017875).
* Ubiquinone + NADH + H+ => Ubiquinol + NAD+. Ubiquinone + NADH + H+ + 4 H+ <=> Ubiquinol + NAD+ + 4 H+ (R11945, EC 7.1.1.2). Catalysed by NADH-quinone oxidoreductase subunit A: HU772_009295; NADH-quinone oxidoreductase subunit B: HU772_009290; NADH-quinone oxidoreductase subunit E: nuoE (HU772_009280); NADH-quinone oxidoreductase subunit F: nuoF (HU772_009275); NADH-quinone oxidoreductase subunit G: nuoG (HU772_009270); NADH-quinone oxidoreductase subunit H: nuoH (HU772_009265); NADH-quinone oxidoreductase subunit I: nuoI (HU772_009260); NADH-quinone oxidoreductase subunit J: nuoJ (HU772_009255); NADH-quinone oxidoreductase subunit K: nuoK (HU772_009250); NADH-quinone oxidoreductase subunit L: nuoL (HU772_009245); NADH-quinone oxidoreductase subunit M: nuoM (HU772_009240); NADH-quinone oxidoreductase subunit N: nuoN (HU772_009235); NADH-quinone oxidoreductase subunit C/D: nuoC (HU772_009285).
* D-Ribose 5-phosphate <=> 5-Phospho-alpha-D-ribose 1-diphosphate. ATP + D-Ribose 5-phosphate <=> AMP + 5-Phospho-alpha-D-ribose 1-diphosphate (R01049, EC 2.7.6.1). Catalysed by ribose-phosphate pyrophosphokinase: HU772_021045.
* 2-Oxoadipate <=> Glutaryl-CoA. 2-Oxoadipate + CoA + NAD+ <=> Glutaryl-CoA + CO2 + NADH + H+ (R01933, EC 1.2.1.-). Catalysed by dihydrolipoyl dehydrogenase: lpdA; 2-oxoglutarate dehydrogenase E2 component (dihydrolipoamide succinyltransferase): odhB.
* 3-Dehydroshikimate <=> 3,4-Dihydroxybenzoate. 3-Dehydroshikimate <=> 3,4-Dihydroxybenzoate + H2O (R01627, EC 4.2.1.118). Catalysed by 3-dehydroshikimate dehydratase: HU772_012945.
* Cadaverine <=> N-Hydroxycadaverine. Cadaverine + FADH2 + Oxygen <=> N-Hydroxycadaverine + FAD + H2O (R13598, EC 1.14.13.-). Catalysed by putrescine/cadaverine/1,3-diaminopropane N-hydroxylase: HU772_008590.
* Malonyl-[acyl-carrier protein] + Hexadecanoyl-[acp] <=> 3-Oxostearoyl-[acp]. Hexadecanoyl-[acp] + Malonyl-[acyl-carrier protein] <=> 3-Oxostearoyl-[acp] + Acyl-carrier protein + CO2 (R07762, EC 2.3.1.179, 2.3.1.41). Catalysed by 3-oxoacyl-[acyl-carrier-protein] synthase I: fabB; 3-oxoacyl-[acyl-carrier-protein] synthase II: fabF.
* 3-Oxostearoyl-[acp] <=> (3R)-3-Hydroxyoctadecanoyl-[acyl-carrier protein]. 3-Oxostearoyl-[acp] + NADPH + H+ <=> (3R)-3-Hydroxyoctadecanoyl-[acyl-carrier protein] + NADP+ (R07763, EC 1.1.1.100). Catalysed by 3-oxoacyl-[acyl-carrier protein] reductase: HU772_007230, fabG, HU772_012280, HU772_021730.
* (3R)-3-Hydroxyoctadecanoyl-[acyl-carrier protein] <=> (2E)-Octadecenoyl-[acp]. (3R)-3-Hydroxyoctadecanoyl-[acyl-carrier protein] <=> (2E)-Octadecenoyl-[acp] + H2O (R07764, EC 2.3.1.-, 4.2.1.-). Catalysed by 3-hydroxyacyl-[acyl-carrier-protein] dehydratase: fabZ.
* Retinol <=> Retinal. Retinol + NAD+ <=> Retinal + NADH + H+ (R02124, EC 1.1.1.1). Catalysed by S-(hydroxymethyl)glutathione dehydrogenase / alcohol dehydrogenase: HU772_018870.
* Links beta-Carotene and Zeaxanthin. beta-Carotene + 4 Reduced ferredoxin + 2 H+ + 2 Oxygen <=> Zeaxanthin + 4 Oxidized ferredoxin + 2 H2O (R09747, EC 1.14.15.24). Catalysed by beta-carotene 3-hydroxylase: HU772_012260.
* CoA <=> Acyl-carrier protein. CoA + Apo-[acyl-carrier protein] <=> Adenosine 3',5'-bisphosphate + Acyl-carrier protein (R01625, EC 2.7.8.7). Catalysed by enterobactin synthetase component D / holo-[acyl-carrier protein] synthase: HU772_006090.
* Acyl-carrier protein <=> Pantetheine 4'-phosphate. Acyl-carrier protein + H2O <=> Pantetheine 4'-phosphate + Apo-[acyl-carrier protein] (R01623, EC 3.1.4.14). Catalysed by acyl carrier protein phosphodiesterase: HU772_004910.
* Pantetheine 4'-phosphate <=> Dephospho-CoA. Dephospho-CoA + H2O <=> Pantetheine 4'-phosphate + AMP (R03036, EC 3.6.1.9). Catalysed by nucleoside triphosphate diphosphatase: mazG (HU772_006210).
* Acetoacetyl-CoA <=> Acetoacetate. Succinyl-CoA + Acetoacetate <=> Succinate + Acetoacetyl-CoA (R00410, EC 2.8.3.5). Catalysed by 3-oxoacid CoA-transferase subunit A: HU772_011150; 3-oxoacid CoA-transferase subunit B: HU772_011155.
* Acetoacetyl-CoA <=> Acetoacetate. ATP + Acetoacetate + CoA <=> AMP + Diphosphate + Acetoacetyl-CoA (R01357, EC 6.2.1.16). Catalysed by acetoacetyl-CoA synthetase: HU772_011685.
* Acetoacetyl-CoA <=> (S)-3-Hydroxybutanoyl-CoA. (S)-3-Hydroxybutanoyl-CoA + NADP+ <=> Acetoacetyl-CoA + NADPH + H+ (R01976, EC 1.1.1.157). Catalysed by 3-hydroxybutyryl-CoA dehydrogenase: paaC, HU772_014535.
* (S)-3-Hydroxybutanoyl-CoA <=> (R)-3-Hydroxybutanoyl-CoA (R03276, EC 5.1.2.3). Catalysed by 3-hydroxyacyl-CoA dehydrogenase / enoyl-CoA hydratase / 3-hydroxybutyryl-CoA epimerase / enoyl-CoA isomerase: fadB.
* (R)-3-Hydroxybutanoyl-CoA <=> Poly-beta-hydroxybutyrate. n (R)-3-Hydroxybutanoyl-CoA <=> Poly-beta-hydroxybutyrate + n CoA (R04254, EC 2.3.1.304). Catalysed by poly[(R)-3-hydroxyalkanoate] polymerase subunit PhaC: phaC (HU772_022865), phaC (HU772_022875).
* Crotonoyl-CoA <=> Butanoyl-CoA. Butanoyl-CoA + NAD+ <=> Crotonoyl-CoA + NADH + H+ (R01171, EC 1.3.1.44). Catalysed by enoyl-[acyl-carrier protein] reductase / trans-2-enoyl-CoA reductase (NAD+): HU772_004030.
* 3-Oxopropanoate <=> beta-Alanine. L-Alanine + 3-Oxopropanoate <=> Pyruvate + beta-Alanine (R00907, EC 2.6.1.18). Catalysed by beta-alanine--pyruvate transaminase: HU772_021655.
* Propanoyl-CoA <=> Propanoyl phosphate. Propanoyl-CoA + Orthophosphate <=> Propanoyl phosphate + CoA (R00921, EC 2.3.1.8). Catalysed by phosphate acetyltransferase: pta.
* Propanoyl-CoA <=> 2-Methylacetoacetyl-CoA. Propanoyl-CoA + Acetyl-CoA <=> CoA + 2-Methylacetoacetyl-CoA (R00927, EC 2.3.1.16). Catalysed by acetyl-CoA acyltransferase: fadA.
* Propanoyl-CoA <=> Enzyme N6-(S-propyldihydrolipoyl)lysine. Propanoyl-CoA + Enzyme N6-(dihydrolipoyl)lysine <=> CoA + Enzyme N6-(S-propyldihydrolipoyl)lysine (R10998, EC 2.3.1.168). Catalysed by 2-oxoisovalerate dehydrogenase E2 component (dihydrolipoyl transacylase): HU772_017380.
* Fumarate <=> L-Aspartate. L-Aspartate <=> Fumarate + Ammonia (R00490, EC 4.3.1.1). Catalysed by aspartate ammonia-lyase: aspA (HU772_024600).
* L-Glutamate <=> L-Glutamine. L-Glutamine + H2O <=> L-Glutamate + Ammonia (R00256, EC 3.5.1.2, 3.5.1.38, 6.3.5.5). Catalysed by glutaminase: glsB (HU772_015560); carbamoyl-phosphate synthase large subunit: carB; carbamoyl-phosphate synthase small subunit: carA; glutamin-(asparagin-)ase: HU772_010615.
* 2-Oxoglutaramate <=> 2-Oxoglutarate. 2-Oxoglutaramate + H2O <=> 2-Oxoglutarate + Ammonia (R00269, EC 3.5.1.3). Catalysed by omega-amidase: HU772_020355.
* L-Glutamate <=> D-Glutamate (R00260, EC 5.1.1.3). Catalysed by glutamate racemase: murI (HU772_020990).
* 2-Oxoglutarate <=> L-Glutamate. 2 L-Glutamate + NADP+ <=> L-Glutamine + 2-Oxoglutarate + NADPH + H+ (R00114, EC 1.4.1.13). Catalysed by glutamate synthase (NADPH) large chain: gltB; glutamate synthase (NADPH) small chain: HU772_023220.
* L-Glutamate <=> (S)-1-Pyrroline-5-carboxylate. (S)-1-Pyrroline-5-carboxylate + NAD+ + 2 H2O <=> L-Glutamate + NADH + H+ (R00707, EC 1.2.1.88). Catalysed by RHH-type transcriptional regulator, proline utilization regulon repressor / proline dehydrogenase / delta 1-pyrroline-5-carboxylate dehydrogenase: putA.
* 2-Oxoglutarate <=> L-Glutamate. L-Glutamate + NAD+ + H2O <=> 2-Oxoglutarate + Ammonia + NADH + H+ (R00243, EC 1.4.1.2). Catalysed by glutamate dehydrogenase: HU772_007990.
* Glyoxylate <=> 2-Hydroxy-3-oxopropanoate. 2 Glyoxylate <=> 2-Hydroxy-3-oxopropanoate + CO2 (R00013, EC 4.1.1.47). Catalysed by tartronate-semialdehyde synthase: gcl (HU772_016835).
* Glyoxylate <=> Glycolate. Glycolate + NADP+ <=> Glyoxylate + NADPH + H+ (R00465, EC 1.1.1.79). Catalysed by glyoxylate/hydroxypyruvate/2-ketogluconate reductase: HU772_004245.
* (4R)-4-Hydroxy-2-oxoglutarate <=> L-erythro-4-Hydroxyglutamate. L-erythro-4-Hydroxyglutamate + 2-Oxoglutarate <=> (4R)-4-Hydroxy-2-oxoglutarate + L-Glutamate (R05052, EC 2.6.1.1). Catalysed by aspartate aminotransferase: HU772_017545.
* L-erythro-4-Hydroxyglutamate <=> L-1-Pyrroline-3-hydroxy-5-carboxylate. L-1-Pyrroline-3-hydroxy-5-carboxylate + NAD+ + 2 H2O <=> L-erythro-4-Hydroxyglutamate + NADH + H+ (R04444, EC 1.2.1.88). Catalysed by RHH-type transcriptional regulator, proline utilization regulon repressor / proline dehydrogenase / delta 1-pyrroline-5-carboxylate dehydrogenase: putA.
* L-erythro-4-Hydroxyglutamate <=> L-1-Pyrroline-3-hydroxy-5-carboxylate. L-1-Pyrroline-3-hydroxy-5-carboxylate + NADP+ + 2 H2O <=> L-erythro-4-Hydroxyglutamate + NADPH + H+ (R04445, EC 1.2.1.88). Catalysed by RHH-type transcriptional regulator, proline utilization regulon repressor / proline dehydrogenase / delta 1-pyrroline-5-carboxylate dehydrogenase: putA.
